AGORA2 Prevotella nigrescens ATCC 33563: genome-scale metabolic model of Prevotella nigrescens ATCC 33563 (version 2.01)
AGORA2 reconstructs the metabolism of human-associated microbes: drafts from KBase/ModelSEED refined with the DEMETER pipeline (Heinken et al. 2023, PMID 36658342).

The model has 1028 reactions, 1006 metabolites and 480 genes. Metabolites by compartment: cytoplasm 812, extracellular 97, periplasm 97.
Reactions are grouped by the subsystem they have in other AGORA2 strains.

Subsystems (reactions, genes):
- Transport, periplasmatic: 189, 0
- Exchange/demand reaction: 106, 100
- Fatty acid synthesis: 102, 7
- Glycerophospholipid metabolism: 90, 11
- Nucleotide interconversion: 54, 29
- Cell wall biosynthesis: 38, 18
- Folate metabolism: 30, 23
- Lipopolysaccharide biosynthesis: 30, 12
- Glycolysis/gluconeogenesis: 22, 24
- Peptide metabolism: 18, 4
- NAD metabolism: 18, 17
- Vitamin B2 metabolism: 14, 14
- Terpenoid backbone biosynthesis: 14, 10
- Arginine and proline metabolism: 13, 9
- Starch and sucrose metabolism: 13, 4
- Pyrimidine catabolism: 13, 11
- Citric acid cycle: 13, 18
- CoA synthesis: 12, 10
- Pyrimidine synthesis: 12, 15
- Purine catabolism: 11, 12
- Aminosugar metabolism: 11, 13
- Purine synthesis: 11, 11
- Ubiquinone and other terpenoid-quinone biosynthesis: 11, 10
- Glycine, serine, alanine, and threonine metabolism: 11, 18
- Respiration: 10, 3
- Phenylalanine metabolism: 10, 9
- Pentose phosphate pathway: 10, 11
- Fructose and mannose metabolism: 10, 12
- Thiamine metabolism: 9, 15
- Propanoate metabolism: 8, 9
- Valine, leucine, and isoleucine metabolism: 8, 2
- Vitamin B12 metabolism: 7, 6
- Pyruvate metabolism: 7, 9
- Methionine and cysteine metabolism: 7, 7
- Pentose and glucuronate interconversions: 6, 6
- Alanine and aspartate metabolism: 6, 5
- Vitamin B6 metabolism: 6, 7
- Tryptophan metabolism: 6, 4
- Glutamate metabolism: 6, 6
- Galactose metabolism: 5, 3
- Lysine metabolism: 4, 4
- Nucleotide salvage pathway: 4, 3
- Cholesterol metabolism: 4, 3
- Histidine metabolism: 4, 4
- Plant polysaccharide degradation: 4, 2
- Fatty acid oxidation: 3, 4
- Drug metabolism: 3, 2
- Ascorbate and aldarate metabolism: 2, 3
- Aminobenzoate degradation: 2, 2
- Beta-alanine metabolism: 2, 2
- Glutathione metabolism: 2, 4
- Nucleotide sugar metabolism: 2, 3
- Urea cycle: 2, 1
- Glyoxylate and dicarboxylate metabolism: 2, 4
- Others: 2, 2
- Butanoate metabolism: 1, 1
- tRNA Charging: 1, 1
- Tetrahydrobiopterin metabolism: 1, 1
- Squalene and cholesterol synthesis: 1, 1
- Inositol phosphate metabolism: 1, 1
- ROS detoxification: 1, 2
- Sulfur metabolism: 1, 1
- Tyrosine metabolism: 1, 1
- Reactions with no subsystem: 1, 0

Biomass reaction biomass292: 0.0030965 10-Formyltetrahydrofolate + 0.0030965 2-Demethylmenaquinone 8 + 0.0030965 5-Methyltetrahydrofolate + 0.0030965 acyl carrier protein + 0.025011 Peptidoglycan polymer (n subunits) + 0.0030965 Adenosylcobalamin + 0.42793 L-alanine + 0.0030965 S-Adenosyl-L-methionine + 0.2467 L-arginine + 0.20083 L-asparagine + 0.20083 L-aspartate + 40.1102 ATP + 0.0030965 calcium(2+) + 0.0030965 Chloride + 0.010648 cardiolipin (tetraoctadecanoyl, n-C18:0) + 0.010648 cardiolipin (14-methyl-hexadecanoyl, anteiso-C17) + 0.010648 cardiolipin (15-methyl-hexadecanoyl, iso-C17) + 0.0030965 Coenzyme A + 0.0030965 Co2+ + 0.025011 core oligosaccharide lipid A + 0.084104 CTP + 0.0030965 Cu2+ + 0.076146 L-cysteine + 0.018392 dATP + 0.013652 dCTP + 0.013652 dGTP + DNA replication + 0.02504 dTDP-L-rhamnose + 0.018392 dTTP + 0.0030965 Flavin adenine dinucleotide oxidized + 0.0030965 Fe2+ + 0.0030965 Fe3+ + 0.21909 L-glutamine + 0.21909 L-glutamate + 0.50987 Glycine + 0.0030965 Reduced glutathione + 0.13541 GTP + 35.5403 Water + 0.079264 L-histidine + 0.2418 L-isoleucine + 0.0030965 potassium + 0.02504 KDO(2)-lipid IV(A) with laurate + 0.37539 L-leucine + 0.28544 L-lysine + 0.1278 L-methionine + 0.0030965 magnesium + 0.0030965 Mn2+ + 0.0030965 Menaquinone 8 + 0.0030965 Nicotinamide adenine dinucleotide + 0.0030965 Nicotinamide adenine dinucleotide phosphate + 0.010648 phosphatidylethanolamine (dioctadecanoyl, n-C18:0) + 0.010648 Phosphatidylethanolamine (14-methyl-hexadecanoyl, anteiso-C17) + 0.010648 Phosphatidylethanolamine (15-methyl-hexadecanoyl, iso-C17) + 0.010648 Phosphatidylglycerol (dioctadecanoyl, n-C18:0) + 0.010648 Phosphatidylglycerol (14-methyl-hexadecanoyl, anteiso-C17) + 0.010648 Phosphatidylglycerol (15-methyl-hexadecanoyl, iso-C17) + 0.15452 L-phenylalanine + 0.0030965 Protoheme + 0.18435 L-proline + Protein biosynthesis + 0.0030965 Putrescine + 0.0030965 Pyridoxal 5-phosphate + 0.0030965 Ubiquinone-8 + 0.0030965 Riboflavin + RNA transcription + 0.17946 L-serine + 0.0030965 Siroheme + 0.0030965 sulfate + 0.0030965 Spermidine + 0.0030965 5,6,7,8-Tetrahydrofolate + 0.0030965 Thiamine diphosphate + 0.21107 L-threonine + 0.047202 L-tryptophan + 0.12068 L-tyrosine + 0.025011 Undecaprenyl diphosphate + 0.090832 UTP + 0.35223 L-valine + 0.0030965 Zinc => 0.025011 Peptidoglycan polymer (n-1 subunits) + 40 ADP + 0.0030965 apoprotein + Produced biomass + 0.0030965 Cobinamide + 0.0030965 5,6-Dimethylbenzimidazole + 40 proton + 39.9969 hydrogenphosphate + 0.48461 Diphosphate